93061.132 (emmamglass/PATHGENN): Vitamin B6 metabolism
Organism: Staphylococcus aureus subsp. aureus NCTC 8325
7 reactions and 8 genes.
The model file names no subsystems; reactions are grouped by the subsystem or pathway that their identifiers have in BiGG, VMH, KEGG or MetaCyc, so a group may be only a fragment of its pathway.
The model names genes by KEGG entries, such as eda:GWR55_17120. These are probably homologs, not this organism's own genes.

- Pyridoxol + NADP <=> Pyridoxal + NADPH + H+ in the cytosol. PYRIDOXINE-4-DEHYDROGENASE-RXN (EC 1.1.1.65), encoded by eda:GWR55_17120 or pcay:FRD00_18030 or lcy:LC20004_06985.
- ATP + Pyridoxal <=> Pyridoxal phosphate + ADP + H+ in the cytosol. Rxnbwi-11.D (EC 2.7.1.35), encoded by rsk:RSKD131_0231 or sau:SA0537.
- 4-(Phosphonooxy)-threonine + NAD <=> 2-Amino-3-oxo-4-phosphonooxybutyrate + NADH + H+ in the cytosol. NAD-dependent threonine 4-phosphate dehydrogenase (EC 1.1.1.262), encoded by rhj:HZY79_12550.
- H+ + 2-Amino-3-oxo-4-phosphonooxybutyrate => 3-Amino-2-oxopropyl phosphate + CO2 in the cytosol. rxn05116, encoded by rhj:HZY79_12550.
- ATP + Pyridoxol <=> Pyridoxine phosphate + ADP + H+ in the cytosol. 2.7.1.35 (Plastidal) (EC 2.7.1.-), encoded by rsk:RSKD131_0231 or sau:SA0537.
- PM + ATP <=> Pyridoxamine phosphate + ADP + H+ in the cytosol. 2.7.1.35 (Plastidal), encoded by rsk:RSKD131_0231 or sau:SA0537.
- H2O + 4-(Phosphonooxy)-threonine => 4-Hydroxy-L-threonine + Phosphate in the cytosol. O-Phospho-4-hydroxy-L-threonine phospho-lyase (adding water) (EC 4.2.3.1), encoded by sam:MW1216 or cfm:BJL90_20215.